One subsystem of 1226325.0 (lanl/friendlyNets), a genome-scale metabolic model of Clostridium sp. KLE 1755: 6 reactions and 1 gene.
The model file names no subsystems; reactions are grouped by the subsystem or pathway that their identifiers have in BiGG, VMH, KEGG or MetaCyc, so a group may be only a fragment of its pathway.

1. Biotin:CoA ligase (AMP-forming), EC 6.2.1.11, 6.3.4.10, 6.3.4.11
   BIOT + ATP => PPi + Biotinyl-5-AMP  (cytosol)
   Genes: WP_268060582.1

2. Biotinyl-5'-AMP:apo-[carboxylase] ligase (AMP-forming), EC 6.3.4.10, 6.3.4.11, 6.3.4.15
   Biotinyl-5-AMP + Apo-[carboxylase] <=> AMP + H+ + Holo-[carboxylase]  (cytosol)
   Genes: WP_268060582.1

3. pimelyl-[acyl-carrier protein] methyl ester hydrolase, EC 3.1.1.85
   O-[S-(6-methoxycarbonylhexanoyl)pantetheine-4'-phosphoryl]-L-serine(1-) residue + H2O => 7-Hydroxy-7-oxoheptanoyl-[acyl-carrier protein] + Methanol  (cytosol)

4. RXN-11484, EC 2.3.1.47
   L-Alanine + H+ + 7-Hydroxy-7-oxoheptanoyl-[acyl-carrier protein] => CO2 + 8-Amino-7-oxononanoate + ACP  (cytosol)

5. S-Adenosyl-L-methionine:8-amino-7-oxononanoate aminotransferase, EC 2.6.1.62
   8-Amino-7-oxononanoate + S-Adenosyl-L-methionine => 7-8-Diaminononanoate + S-Adenosyl-4-methylthio-2-oxobutanoate  (cytosol)

6. 7,8-Diaminononanoate:carbon-dioxide cyclo-ligase, EC 6.3.3.3
   ATP + CO2 + 7-8-Diaminononanoate => ADP + Phosphate + 3 H+ + Dethiobiotin  (cytosol)

Subsystem: Biotin metabolism